Cell wall biosynthesis in Streptococcus pneumoniae GA47688
Subsystem of AGORA2 Streptococcus pneumoniae GA47688, a genome-scale metabolic model of Streptococcus pneumoniae GA47688, version 2.01. It holds 52 reactions and 20 genes.

1. CDP-glycerol polyglycerophosphate glycerophosphotransferase
   N-Acetyl-beta-D-mannosaminyl-1,4-N-acetyl-D- glucosaminyldiphosphoundecaprenol + 45 CDPglycerol ⇌ 45 CMP + 45 proton + Prenol-45n teichoic acid  (cytosol)
   MetaNetX MNXR28650

2. D-alanine-polyphosphoribitol ligase
   45 D-alanine + 45 ATP + Prenol-45n teichoic acid → 45 AMP + 45 Water + 45 Diphosphate + Prenol-45n teichoic acid-alanine substituted  (cytosol)
   Genes: SPAR103_RS13410 and SPAR103_RS13415 and SPAR103_RS13420 and SPAR103_RS13425
   MetaNetX MNXR28649

3. Teichoic acid D-alanine substituted export
   Peptidoglycan polymer (n-1 subunits) + Prenol-45n teichoic acid-alanine substituted ⇌ glycerol teichoic acid (n=45), linked, D-ala substituted + Undecaprenyl phosphate  (cytosol)
   MetaNetX MNXR28654

4. UDP-N-acetylglucosamine:undecaprenylphosphate N-acetylglucosamine -1-phosphate transferase, EC 2.7.8.33
   UDP-N-acetyl-alpha-D-glucosamine(2-) + Undecaprenyl phosphate → UMP + Undecaprenyl diphospho N-acetyl-glucosamine  (cytosol)
   MetaNetX MNXR81467

5. Minor teichoic acid synthesis (n=30)
   Water + 30 UDP-N-acetyl-D-galactosamine(2-) + 30 UDPglucose ⇌ minor teichoic acid (acetylgalactosamine glucose phosphate, n=30) + 30 UDP + 30 UMP  (cytosol)
   MetaNetX MNXR84311

6. phospho-N-acetylmuramoyl-pentapeptide-transferase (gamma-glutamate), EC 2.7.8.13
   UDP-N-acetylmuramoyl-L-alanyl-gamma-D-glutamyl-L-lysyl-D-alanyl-D-alanine + Undecaprenyl phosphate → Undecaprenyl-diphospho-N-acetylmuramoyl-L-alanyl-gamma-D-glutamyl-L-lysyl-D-alanyl-D-alanine + UMP  (cytosol)
   Genes: SPAR103_RS05015
   MetaNetX MNXR55822

7. UDP-N-acetylglucosamine-N-acetylmuramyl-(pentapeptide)pyrophosphoryl-undecaprenol N-acetylglucosamine transferase, EC 2.4.1.227
   Undecaprenyl-diphospho-N-acetylmuramoyl-L-alanyl-gamma-D-glutamyl-L-lysyl-D-alanyl-D-alanine + UDP-N-acetyl-alpha-D-glucosamine(2-) → proton + Undecaprenyl-diphospho-N-acetylmuramoyl-(N-acetylglucosamine)-L-alanyl-gamma-D-glutamyl-L-lysyl-D-alanyl-D-alanine + UDP  (cytosol)
   Genes: SPAR103_RS07765
   MetaNetX MNXR55984

8. glutamine synthetase (uaaGgla), EC 6.3.1.2
   ATP + Ammonium + Undecaprenyl-diphospho-N-acetylmuramoyl-(N-acetylglucosamine)-L-alanyl-gamma-D-glutamyl-L-lysyl-D-alanyl-D-alanine → ADP + proton + hydrogenphosphate + Undecaprenyl-diphospho-N-acetylmuramoyl-(N-acetylglucosamine)-L-alanyl-D-isoglutaminyl-L-lysyl-D-alanyl-D-alanine  (cytosol)
   Genes: SPAR103_RS05660
   MetaNetX MNXR83020

9. phospho-N-acetylmuramoyl-pentapeptide-transferase (meso-2,6-diaminopimelate), EC 2.7.8.13
   Undecaprenyl phosphate + UDP-N-acetylmuramoyl-L-alanyl-D-glutamyl-meso-2,6-diaminopimeloyl-D-alanyl-D-alanine → Undecaprenyl-diphospho-N-acetylmuramoyl-L-alanyl-D-glutamyl-meso-2,6-diaminopimeloyl-D-alanyl-D-alanine + UMP  (cytosol)
   Genes: SPAR103_RS05015
   MetaNetX MNXR4101

10. UDP-N-acetylglucosamine-N-acetylmuramyl-(pentapeptide)pyrophosphoryl-undecaprenol N-acetylglucosamine transferase, EC 2.4.1.227
   UDP-N-acetyl-alpha-D-glucosamine(2-) + Undecaprenyl-diphospho-N-acetylmuramoyl-L-alanyl-D-glutamyl-meso-2,6-diaminopimeloyl-D-alanyl-D-alanine → proton + Undecaprenyl-diphospho-N-acetylmuramoyl-(N-acetylglucosamine)-L-ala-D-glu-meso-2,6-diaminopimeloyl-D-ala-D-ala + UDP  (cytosol)
   Genes: SPAR103_RS07765
   MetaNetX MNXR55985

11. glutamine synthetase (uaagmda), EC 6.3.1.2
   ATP + Ammonium + Undecaprenyl-diphospho-N-acetylmuramoyl-(N-acetylglucosamine)-L-ala-D-glu-meso-2,6-diaminopimeloyl-D-ala-D-ala → ADP + proton + hydrogenphosphate + Undecaprenyl-diphospho-N-acetylmuramoyl-(N-acetylglucosamine)-L-alanyl-D-glutaminyl-meso-2,6-diaminopimeloyl-D-alanyl-D-alanine  (cytosol)
   Genes: SPAR103_RS05660
   MetaNetX MNXR83021

12. Peptidoglycan subunit synthesis
   Peptidoglycan polymer (n-1 subunits) + proton + Undecaprenyl-diphospho-N-acetylmuramoyl-(N-acetylglucosamine)-L-ala-D-glu-meso-2,6-diaminopimeloyl-D-ala-D-ala → Peptidoglycan polymer (n subunits) + Carbon dioxide + Undecaprenyl diphosphate  (cytosol)
   Genes: SPAR103_RS13055 or SPAR103_RS12560 or SPAR103_RS05140
   MetaNetX MNXR67415

13. undecaprenyl-diphosphatase, EC 3.6.1.27
   Water + Undecaprenyl diphosphate → proton + hydrogenphosphate + Undecaprenyl phosphate  (cytosol)
   Genes: SPAR103_RS05510
   MetaNetX MNXR55989

14. Teichoic acid glucose substituted export
   Peptidoglycan polymer (n-1 subunits) + Prenol-45n teichoic acid-glucose substituted ⇌ glycerol teichoic acid (n=45), linked, glucose substituted + Undecaprenyl phosphate  (cytosol)
   MetaNetX MNXR28653

15. Teichoic acid unsubstituted export
   Peptidoglycan polymer (n-1 subunits) + Prenol-45n teichoic acid ⇌ glycerol teichoic acid (n=45), linked, unsubstituted + Undecaprenyl phosphate  (cytosol)
   MetaNetX MNXR28652

16. Polyglycerol-phosphate alpha-glucosyltransferase
   Prenol-45n teichoic acid + 45 UDPglucose ⇌ 45 proton + Prenol-45n teichoic acid-glucose substituted + 45 UDP  (cytosol)
   MetaNetX MNXR80491

17. glucosamine-1-phosphate N-acetyltransferase, EC 2.3.1.157
   Acetyl-CoA + D-Glucosamine 1-phosphate → N-Acetyl-D-glucosamine 1-phosphate + Coenzyme A + proton  (cytosol)
   Genes: 760844.3.1230_5_4.peg
   MetaNetX MNXR2417

18. glutamine synthetase (uaaAgld), EC 6.3.1.2
   ATP + Ammonium + Undecaprenyl-diphospho-N-acetylmuramoyl-(N-acetylglucosamine)-L-alanyl-D-glutamyl-L-lysyl-D-alanyl-D-alanine → ADP + proton + hydrogenphosphate + Undecaprenyl-diphospho-N-acetylmuramoyl-(N-acetylglucosamine)-L-alanyl-D-glutaminyl-L-lysyl-D-alanyl-D-alanine  (cytosol)
   Genes: SPAR103_RS05660
   MetaNetX MNXR83019

19. Hexadecanoyl(palmitoyl)-glycerol-3-phosphate O-acyltransferase
   Glycerol 3-phosphate + fa6coa,Iso-C16:0 CoA Isohexadecanoyl-CoA ⇌ 1-hexadecanoyl-sn-glycerol 3-phosphate + Coenzyme A  (cytosol)
   Genes: SPAR103_RS08560 and SPAR103_RS03660
   MetaNetX MNXR80496

20. isoheptadecanoyl-UDP-glucosyltransferase (monoglucosyl)
   1,2-Diisoheptadecanoyl-sn-glycerol + UDPglucose ⇌ proton + Monoglucosyl-1,2 diisoheptadecanoylglycerol + UDP  (cytosol)
   MetaNetX MNXR80528

21. isoheptadecanoyl-UDP-glucosyltransferase (diglucosyl)
   Monoglucosyl-1,2 diisoheptadecanoylglycerol + UDPglucose ⇌ Diglucosyl-1,2 diisoheptadecanoylglycerol + proton + UDP  (cytosol)
   MetaNetX MNXR80519

22. isoheptadecanoyl-lipoteichoic acid synthesis (n=24), linked, unsubstituted, EC 2.7.8.12
   24 CDPglycerol + Diglucosyl-1,2 diisoheptadecanoylglycerol ⇌ 24 CMP + 24 proton + Isoheptadecanoyllipoteichoic acid (n=24), linked, unsubstituted  (cytosol)
   MetaNetX MNXR28749

23. Isoheptadecanoyl-lipoteichoic acid synthesis n=24 linked glucose substituted
   Isoheptadecanoyllipoteichoic acid (n=24), linked, unsubstituted + 24 UDPglucose ⇌ 24 proton + Isoheptadecanoyllipoteichoic acid (n=24), linked, glucose substituted + 24 UDP  (cytosol)
   MetaNetX MNXR80537

24. Isoheptadecanoyl-lipoteichoic acid synthesis n=24 unlinked D-alanine substituted
   24 D-alanine + 24 ATP + Isoheptadecanoyllipoteichoic acid (n=24), linked, unsubstituted → 24 AMP + 24 Water + Isoheptadecanoyllipoteichoic acid (n=24), linked, D-alanine substituted + 24 Diphosphate  (cytosol)
   Genes: SPAR103_RS13410
   MetaNetX MNXR28776

25. isoheptadecanoyl-lipoteichoic acid synthesis (n=24), linked, N-acetylglucosamine substituted, EC 2.7.8.-
   Isoheptadecanoyllipoteichoic acid (n=24), linked, unsubstituted + 24 UDP-N-acetyl-alpha-D-glucosamine(2-) ⇌ 24 proton + Isoheptadecanoyllipoteichoic acid (n=24), linked, N-acetyl-D-glucosamine + 24 UDP  (cytosol)
   MetaNetX MNXR67457

26. phosphoglucosamine mutase, EC 5.4.2.10
   D-Glucosamine 1-phosphate ⇌ D-Glucosamine 6-phosphate  (cytosol)
   Genes: 760844.3.1405_3.peg
   MetaNetX MNXR4183

27. Stearoyl-glycerol-3-phosphate O-acyltransferase
   Glycerol 3-phosphate + Stearoyl-CoA (n-C18:0CoA) → 1-octadecanoyl-sn-glycerol 3-phosphate + Coenzyme A  (cytosol)
   Genes: SPAR103_RS08560 and SPAR103_RS03660
   MetaNetX MNXR92341

28. Stearoyl-UDP-glucosyltransferase monoglucosyl
   1,2-Diacyl-sn-glycerol (dioctadecanoyl, n-C18:0) + UDPglucose → proton + Monoglucosyl-1,2 distearoylglycerol + UDP  (cytosol)
   MetaNetX MNXR94335

29. Stearoyl-UDP-glucosyltransferase diglucosyl
   Monoglucosyl-1,2 distearoylglycerol + UDPglucose → Diglucosyl-1,2 distearoylglycerol + proton + UDP  (cytosol)
   MetaNetX MNXR80518

30. stearoyl-lipoteichoic acid synthesis (n=24), linked, unsubstituted, EC 2.7.8.12
   24 CDPglycerol + Diglucosyl-1,2 distearoylglycerol ⇌ 24 CMP + 24 proton + Stearoyllipoteichoic acid (n=24), linked, unsubstituted  (cytosol)
   MetaNetX MNXR28748

31. Stearoyl-lipoteichoic acsd synthesis n=24 linked glucose substituted
   Stearoyllipoteichoic acid (n=24), linked, unsubstituted + 24 UDPglucose ⇌ 24 proton + Stearoyllipoteichoic acid (n=24), linked, glucose substituted + 24 UDP  (cytosol)
   MetaNetX MNXR80536

32. Stearoyl-lipoteichoic acid synthesis n=24 unlinked D-alanine substituted
   24 D-alanine + 24 ATP + Stearoyllipoteichoic acid (n=24), linked, unsubstituted → 24 AMP + 24 Water + 24 Diphosphate + Stearoyllipoteichoic acid (n=24), linked, D-alanine substituted  (cytosol)
   Genes: SPAR103_RS13410
   MetaNetX MNXR28775

33. stearoyl-lipoteichoic acid synthesis (n=24), linked, N-acetylglucosamine substituted, EC 2.7.8.-
   Stearoyllipoteichoic acid (n=24), linked, unsubstituted + 24 UDP-N-acetyl-alpha-D-glucosamine(2-) ⇌ 24 proton + Stearoyllipoteichoic acid (n=24), linked, N-acetyl-D-glucosamine + 24 UDP  (cytosol)
   MetaNetX MNXR67456

34. Tetradecanoyl-CoA(myristoyl)-glycerol-3-phosphate O-acyltransferase
   Glycerol 3-phosphate + Tetradecanoyl-CoA (n-C14:0CoA) ⇌ 1-tetradecanoyl-sn-glycerol 3-phosphate + Coenzyme A  (cytosol)
   Genes: SPAR103_RS03660 and SPAR103_RS08560
   MetaNetX MNXR28660

35. DTDP-4-Dehydrorhamnose 3, 5-Epimerase, EC 5.1.3.13
   dTDP-4-dehydro-6-deoxy-alpha-D-glucose(2-) → dTDP-4-dehydro-6-deoxy-L-mannose(2-)  (cytosol)
   Genes: SPAR103_RS05110
   MetaNetX MNXR74752

36. anteisoheptadecanoyl-lipoteichoic acid synthesis (n=24), linked, unsubstituted, EC 2.7.8.12
   24 CDPglycerol + Diglucosyl-1,2 dianteisoheptadecanoylglycerol ⇌ Anteisoheptadecanoyllipoteichoic acid (n=24), linked, unsubstituted + 24 CMP + 24 proton  (cytosol)
   MetaNetX MNXR28750

37. Anteisoheptadecanoyl-lipoteichoic acid synthesis n=24 linked glucose substituted
   Anteisoheptadecanoyllipoteichoic acid (n=24), linked, unsubstituted + 24 UDPglucose ⇌ Anteisoheptadecanoyllipoteichoic acid (n=24), linked, glucose substituted + 24 proton + 24 UDP  (cytosol)
   MetaNetX MNXR80538

38. Anteisoheptadecanoyl-lipoteichoic acid synthesis n=24 unlinked D-alanine substituted
   Anteisoheptadecanoyllipoteichoic acid (n=24), linked, unsubstituted + 24 D-alanine + 24 ATP → Anteisoheptadecanoyllipoteichoic acid (n=24), linked, D-alanine substituted + 24 AMP + 24 Water + 24 Diphosphate  (cytosol)
   Genes: SPAR103_RS13410
   MetaNetX MNXR28777

39. anteisoheptadecanoyl-lipoteichoic acid synthesis (n=24), linked, N-acetylglucosamine substituted, EC 2.7.8.-
   Anteisoheptadecanoyllipoteichoic acid (n=24), linked, unsubstituted + 24 UDP-N-acetyl-alpha-D-glucosamine(2-) ⇌ Anteisoheptadecanoyllipoteichoic acid (n=24), linked, N-acetyl-D-glucosamine + 24 proton + 24 UDP  (cytosol)
   MetaNetX MNXR67458

40. Myristoyl-lipoteichoic acid synthesis n=24 unlinked D-alanine substituted
   24 D-alanine + 24 ATP + Myristoyllipoteichoic acid (n=24), linked, unsubstituted → 24 AMP + 24 Water + Myristoyllipoteichoic acid (n=24), linked, D-alanine substituted + 24 Diphosphate  (cytosol)
   Genes: SPAR103_RS13410
   MetaNetX MNXR94336

41. Palmitoyl-lipoteichoic acid synthesis n=24 unlinked D-alanine substituted
   24 D-alanine + 24 ATP + Palmitoyllipoteichoic acid (n=24), linked, unsubstituted → 24 AMP + 24 Water + Palmitoyllipoteichoic acid (n=24), linked, D-alanine substituted + 24 Diphosphate  (cytosol)
   Genes: SPAR103_RS13410
   MetaNetX MNXR28773

42. Anteisopentadecanoyl-lipoteichoic acid synthesis n=24 unlinked D-alanine substituted
   Anteisopentadecanoyllipoteichoic acid (n=24), linked, unsubstituted + 24 D-alanine + 24 ATP → Anteisopentadecanoyllipoteichoic acid (n=24), linked, D-alanine substituted + 24 AMP + 24 Water + 24 Diphosphate  (cytosol)
   Genes: SPAR103_RS13410
   MetaNetX MNXR80543

43. Isotetradecanoyl-lipoteichoic acid synthesis n=24 unlinked D-alanine substituted
   24 D-alanine + 24 ATP + Isotetradecanoyllipoteichoic acid (n=24), linked, unsubstituted → 24 AMP + 24 Water + Isotetradecanoyllipoteichoic acid (n=24), linked, D-alanine substituted + 24 Diphosphate  (cytosol)
   Genes: SPAR103_RS13410
   MetaNetX MNXR28778

44. Isopentadecanoyl-lipoteichoic acid synthesis n=24 unlinked D-alanine substituted
   24 D-alanine + 24 ATP + Isopentadecanoyllipoteichoic acid (n=24), linked, unsubstituted → 24 AMP + 24 Water + Isopentadecanoyllipoteichoic acid (n=24), linked, D-alanine substituted + 24 Diphosphate  (cytosol)
   Genes: SPAR103_RS13410
   MetaNetX MNXR28779

45. Isohexadecanoyl-lipoteichoic acid synthesis n=24 unlinked D-alanine substituted
   24 D-alanine + 24 ATP + Isohexadecanoyllipoteichoic acid (n=24), linked, unsubstituted → 24 AMP + 24 Water + Isohexadecanoyllipoteichoic acid (n=24), linked, D-alanine substituted + 24 Diphosphate  (cytosol)
   Genes: SPAR103_RS13410
   MetaNetX MNXR28781

46. UDP-N-acetylenolpyruvoylglucosamine reductase, EC 1.1.1.158
   proton + Nicotinamide adenine dinucleotide phosphate - reduced + UDP-N-acetyl-3-O-(1-carboxyvinyl)-D-glucosamine → Nicotinamide adenine dinucleotide phosphate + UDP-N-acetylmuramate  (cytosol)
   Genes: SPAR103_RS06970
   MetaNetX MNXR55988

47. UDP-N-acetylmuramoyl-L-alanine synthetase, EC 6.3.2.8
   L-alanine + ATP + UDP-N-acetylmuramate → ADP + proton + hydrogenphosphate + UDP-N-acetylmuramoyl-L-alanine  (cytosol)
   Genes: SPAR103_RS09825
   MetaNetX MNXR55986

48. UDP-N-acetylmuramoyl-L-alanyl-D-glutamate synthetase, EC 6.3.2.9
   ATP + D-Glutamate + UDP-N-acetylmuramoyl-L-alanine → ADP + proton + hydrogenphosphate + UDP-N-acetylmuramoyl-L-alanyl-D-glutamate  (cytosol)
   Genes: SPAR103_RS07770
   MetaNetX MNXR5205

49. UDP-N-acetylmuramoyl-L-alanyl-D-glutamyl-meso-2,6-diaminopimelate synthetase, EC 6.3.2.13
   meso-2,6-Diaminoheptanedioate + ATP + UDP-N-acetylmuramoyl-L-alanyl-D-glutamate → ADP + proton + hydrogenphosphate + UDP-N-acetylmuramoyl-L-alanyl-D-gamma-glutamyl-meso-2,6-diaminopimelate  (cytosol)
   MetaNetX MNXR5186

50. UDP-N-acetylmuramoyl-L-alanyl-D-glutamyl-meso-2,6-diaminopimeloyl-D-alanyl-D-alanine synthetase, EC 6.3.2.15
   D-Alanyl-D-alanine + ATP + UDP-N-acetylmuramoyl-L-alanyl-D-gamma-glutamyl-meso-2,6-diaminopimelate → ADP + proton + hydrogenphosphate + UDP-N-acetylmuramoyl-L-alanyl-D-glutamyl-meso-2,6-diaminopimeloyl-D-alanyl-D-alanine  (cytosol)
   MetaNetX MNXR5251

51. Undecaprenyl diphosphate synthase, EC 2.5.1.31
   Farnesyl diphosphate + 8 Isopentenyl diphosphate → 8 Diphosphate + Undecaprenyl diphosphate  (cytosol)
   Genes: SPAR103_RS04730
   MetaNetX MNXR55990

52. URFGTT, EC 2.1.1.-
   2-Octaprenyl-6-methoxy-1,4-benzoquinone + S-Adenosyl-L-methionine → 2-Octaprenyl-3-methyl-6-methoxy-1,4-benzoquinone + S-Adenosyl-L-homocysteine + proton  (cytosol)
   MetaNetX MNXR56039

Genes: SPAR103_RS13410, SPAR103_RS13415, SPAR103_RS13420, SPAR103_RS13425, 760844.3.1230_5_4.peg, SPAR103_RS05660, SPAR103_RS08560, SPAR103_RS03660, SPAR103_RS05015, SPAR103_RS13055, SPAR103_RS12560, SPAR103_RS05140, 760844.3.1405_3.peg, SPAR103_RS05110, SPAR103_RS07765, SPAR103_RS07770, SPAR103_RS09825, SPAR103_RS06970, SPAR103_RS05510, SPAR103_RS04730